One subsystem of BU (cumbof/muODE), a genome-scale metabolic model of an organism or community that the file does not name: 5 reactions and 1 gene.

1. GTP 7,8-8,9-dihydrolase, EC 3.5.4.16
   H2O + GTP → 2 H+ + Formate + 7,8-Dihydroneopterin 3'-triphosphate  (cytosol)
   Genes: CP102263_1_158

2. formamidopyrimidine nucleoside triphosphate amidohydrolase, EC 3.5.4.16
   H2O + Formamidopyrimidine nucleoside triphosphate ⇌ H+ + Formate + 2,5-Diaminopyrimidine nucleoside triphosphate  (cytosol)
   Genes: CP102263_1_158

3. 2,5-Diaminopyrimidine nucleoside triphosphate mutase, EC 3.5.4.16
   2,5-Diaminopyrimidine nucleoside triphosphate ⇌ 2,5-Diamino-6-(5'-triphosphoryl-3',4'-trihydroxy-2'-oxopentyl)- amino-4-oxopyrimidine  (cytosol)
   Genes: CP102263_1_158

4. 2-Amino-4-hydroxy-6-(erythro-1,2,3-trihydroxypropyl) dihydropteridine triphosphate hydrolase, EC 3.5.4.16
   2,5-Diamino-6-(5'-triphosphoryl-3',4'-trihydroxy-2'-oxopentyl)- amino-4-oxopyrimidine → H2O + 7,8-Dihydroneopterin 3'-triphosphate  (cytosol)
   Genes: CP102263_1_158

5. GTP 8,9-hydrolase, EC 3.5.4.16
   H2O + GTP → H+ + Formamidopyrimidine nucleoside triphosphate  (cytosol)
   Genes: CP102263_1_158

Subsystem: 6-hydroxymethyl-dihydropterin diphosphate biosynthesis IV (Plasmodium)